Lahtvee2016 - Automatically generated model for S. cerevisiae - osmo200_2 (BioModels MODEL1511100010): genome-scale metabolic model of Saccharomyces cerevisiae

The model has 973 reactions, 1268 metabolites and 0 genes. Metabolites by compartment: cytosol 913, boundary 132, extracellular 131, mitochondria 92.

Subsystems (reactions, genes):
- Xchange reactions: 260, 0
- Transport, extracellular: 91, 0
- Salvage pathways: 57, 0
- Fatty acid biosynthesis: 49, 0
- Transport, mitochondrial: 43, 0
- Cytosolic fatty acid synthesis: 40, 0
- Phenylalanine, tyrosine, and tryptophan biosynthesis (aromatic amino acids): 33, 0
- Sterol biosynthesis: 30, 0
- Pyrimidine metabolism: 21, 0
- Sphingoglycolipid metabolism: 20, 0
- Purine metabolism: 19, 0
- Glycine, serine, and threonine metabolism: 18, 0
- Phospholipid biosynthesis: 18, 0
- Glycolysis / Gluconeogenesis: 16, 0
- Oxidative phosphorylation: 15, 0
- Arginine metabolism: 12, 0
- Glutamate metabolism (aminosugars metabolism): 12, 0
- Pantothenate and CoA metabolism: 12, 0
- Branched chain amino acid metabolism (valine, leucine, and isoleucine): 11, 0
- Citrate cycle (TCA cycle): 10, 0
- Glycerol metabolism (glycerolipid metabolism): 10, 0
- Pentose phosphate pathway: 10, 0
- For modelling purposes: 10, 0
- Cysteine metabolism: 9, 0
- Histidine metabolism: 9, 0
- Lysine metabolism: 8, 0
- Nucleotide Salvage Pathway: 8, 0
- Pyruvate metabolism: 8, 0
- Transport, Extracellular: 8, 0
- Proline biosynthesis: 7, 0
- Alanine and aspartate metabolism: 6, 0
- Anaplerotic reactions: 6, 0
- Complex Alcohol Metabolism: 6, 0
- Fructose and mannose metabolism: 5, 0
- Other: 5, 0
- Methionine metabolism: 4, 0
- NAD biosynthesis: 4, 0
- One carbon pool by folate: 4, 0
- Phospholipid Biosynthesis: 4, 0
- Trehalose metabolism: 4, 0
- Fatty acid degradation: 3, 0
- Folate metabolism: 3, 0
- Histidine biosynthesis: 3, 0
- Riboflavin metabolism: 3, 0
- Thiamine (vitamin B1) metabolism: 3, 0
- Citric Acid Cycle: 2, 0
- Galactose metabolism: 2, 0
- Glutathione metabolism: 2, 0
- Glycogen metabolism: 2, 0
- Glycoprotein metabolism: 2, 0
- Metabolism of other sugars: 2, 0
- Nicotinic acid synthesis from TRP: 2, 0
- Phospholipid Metabolism: 2, 0
- Pyridoxine (vitamin B6) metabolism: 2, 0
- Starch and sucrose metabolism: 2, 0
- Transport, Mitochondrial: 2, 0
- Alternate Carbon Metabolism: 1, 0
- Aminosugars metabolism: 1, 0
- Arginine and Proline Metabolism: 1, 0
- Asparagine metabolism: 1, 0
- BI: 1, 0
- Glycerolipid Metabolism: 1, 0
- Methane metabolism: 1, 0
- Methionine Metabolism: 1, 0
- Mitochondrial type II fatty acid synthase: 1, 0
- Other Amino Acid Metabolism: 1, 0
- Purine and Pyrimidine Biosynthesis: 1, 0
- Tyrosine, Tryptophan, and Phenylalanine Metabolism: 1, 0
- Xylose Metabolism: 1, 0
- Pantothenate and CoA biosynthesis: 1, 0

Biomass reaction Biomass production, carbon limited: 0.003587 dAMP + 0.002432 dGMP + 0.051 AMP + 0.051 GMP + 0.003587 dTMP + 59.276 ATP + 0.028 L-tryptophan + 0.023371 alpha,alpha-trehalose + 0.32518 glycine + 0.35734 L-alanine + 0.04288 L-cysteine + 0.25371 L-serine + 0.17152 L-aspartate + 0.17152 L-asparagine + 0.19653 L-threonine + 0.268 L-glutamine + 0.25728 L-valine + 0.050027 L-methionine + 0.12864 L-proline + 0.268 L-glutamate + 0.17152 L-isoleucine + 0.25014 L-leucine + 0.23942 L-lysine + 0.13579 L-arginine + 0.075041 L-histidine + 0.11435 L-phenylalanine + 0.096481 L-tyrosine + 0.067 UMP + 0.002432 dCMP + 0.05 CMP + 0.02 sulfate + 1.1358 1,3-beta-D-glucan + 0.51852 glycogen + 0.82099 mannan + lipids => 59.276 ADP + 59.305 phosphate + biomass

Biomass reaction Model-specific reaction, used to group lipid formation for biomass production (carbon limited): 1.5e-05 zymosterol + 0.000125 ergosta-5,7,22,24(28)-tetraen-3beta-ol + 0.005603 ergosterol + 9.6e-05 episterol + 0.000114 fecosterol + 5.6e-05 4,4-dimethylzymosterol + 3.2e-05 lanosterol + 0.002884 phosphatidylcholines + 0.001531 1-phosphatidyl-1D-myo-inositols + 0.000812 ergosterol-ester + 0.000781 triglycerides + 0.000697 phosphatidylethanolamines + 0.000373 phosphatidylserine + 0.000206 acyl acids + 6.6e-05 inositol-mannose-P-inositol-P-D-ceramide + 0.000351 inositol-mannose-P-inositol-P-P-ceramide => lipids